blankName (saracardoso/Metabolic_Models): Isolated
Organism: Homo sapiens
21 reactions and 474 genes.

1. MAR08643, EC 3.1.1.1, 3.1.1.84, 3.1.1.56
   cocaine + H2O → benzoate + ecgonine-methyl ester + H+  (cytosol)
   Genes: CES5A or CES3 or CES2 or CES1
   KEGG R06728; MetaNetX MNXR110488

2. MAR08645, EC 3.1.1.84
   cocaine + H2O → benzoate + ecgonine-methyl ester + H+  (endoplasmic reticulum)
   Genes: CES2
   KEGG R06728; MetaNetX MNXR96850 Closed in the default model.

3. MAR09465, EC 3.2.1.10
   H2O + isomaltose → 2 glucose  (extracellular)
   Genes: SI
   Evidence: PMID 17194452
   KEGG R01718; MetaNetX MNXR101625, MNXR107140 Closed in the default model.

4. MAR09474, EC 2.1.1.6
   hippurate + SAM → H+ + O-methylhippurate + SAH  (cytosol)
   Genes: COMT or LRRC51 or TOMT
   Evidence: PMID 4436409
   MetaNetX MNXR103614 Closed in the default model.

5. MAR09483, EC 3.4.21.59
   2 H2O + kinetensin → kinetensin 1-3 + kinetensin 4-8 + leucine  (extracellular)
   Genes: TPSD1 or TPSAB1 or TPSB2
   Evidence: PMID 1800960 Closed in the default model.

6. MAR09801, EC 2.7.1.81
   GTP + L-hydroxylysine ⇌ GDP + 5-Phosphonooxy-L-lysine  (cytosol)
   Genes: HYKK
   KEGG R03378; MetaNetX MNXR100675

7. MAR09807, EC 4.2.3.134
   H2O + 5-Phosphonooxy-L-lysine → 2-aminoadipate 6-semialdehyde + H+ + NH3 + Pi  (cytosol)
   Genes: PHYKPL
   KEGG R10270; MetaNetX MNXR95619

8. MAR09556, EC 3.2.1.23
   H2O + lactose-6-phosphate → lactose + Pi  (extracellular)
   Genes: LCT and GLB1L and GLB1 and TMPPE
   Evidence: PMID 3109378
   KEGG R01679; MetaNetX MNXR105332 Closed in the default model.

9. MAR09561
   H2O + retinyl palmitate → H+ + palmitate + retinol  (extracellular)
   Genes: CLPS
   Evidence: PMID 10769148, 8017323
   KEGG R02368; MetaNetX MNXR125123

10. MAR09571, EC 2.3.2.2
   gamma-glutamyl-beta-cyanoalanine + H2O → glutamate + H+ + L-3-cyanoalanine  (extracellular)
   Genes: GGT5 or GGT1 or GGTLC2 or GGT7 or GGT2P or GGT6 or GGTLC3
   Evidence: PMID 1968061
   KEGG R03970; MetaNetX MNXR105361 Closed in the default model.

11. MAR09572, EC 2.3.2.2
   glutamate + 2 H+ + L-3-cyanoalanine → CO2 + gamma-glutamyl-3-aminopropiononitrile + H2O  (extracellular)
   Genes: GGT5 or GGT1 or GGTLC2 or GGT7 or GGT2P or GGT6 or GGTLC3
   Evidence: PMID 1968061
   KEGG R03971; MetaNetX MNXR105362, MNXR108560 Closed in the default model.

12. Formation of Alanylalanine, EC 6.3.2.4
   ATP + 2 D-alanine → ADP + H+ + Pi + D-alanyl-D-alanine  (cytosol)
   Rhea 11225, 11224; KEGG R01150; MetaNetX MNXR95678 Closed in the default model.

13. Hydrolysis of Alanylalanine
   H2O + D-alanyl-D-alanine → 2 alanine  (cytosol)
   Genes: CNDP2 or CNDP1
   Evidence: PMID 6993048, 4652039, 4919261, 20178671, 12473676
   MetaNetX MNXR95674 Closed in the default model.

14. MAR09488, EC 2.7.11.19
   2 [phosphorylase B] + 4 ATP → [phosphorylase A] + 4 ADP  (cytosol)
   Genes: (PHKA1 and PHKB and PHKG1) or PHKA2 or CALM2 or PHKG2 or CALM3 or CALM1
   KEGG R00076; MetaNetX MNXR106377 Closed in the default model.

15. MAR09489, EC 3.1.3.17
   [phosphorylase A] + 4 H2O → 2 [phosphorylase B] + 4 H+ + 4 Pi  (cytosol)
   KEGG R00077; MetaNetX MNXR106378 Closed in the default model.

16. MAR09493, EC 2.7.11.18
   MAM00190c + ATP → [myosin light chain]-phosphate + ADP  (cytosol)
   Genes: MYLK or MYLK2 or OBSL1 or MYLK3 or MYLK4
   KEGG R03150; MetaNetX MNXR107985 Closed in the default model.

17. MAR09494, EC 3.1.3.53
   [myosin light chain]-phosphate + H2O → MAM00190c + H+ + Pi  (cytosol)
   KEGG R03151; MetaNetX MNXR107986 Closed in the default model.

18. MAR09516, EC 3.1.3.43
   [pyruvate dehydrogenase (acetyl transferring)]-phosphate + H2O → [pyruvate dehydrogenase (acetyl transferring)] + Pi  (cytosol)
   Genes: PDP1 or PDP2
   KEGG R03450; MetaNetX MNXR108180 Closed in the default model.

19. MAR09517, EC 2.7.11.2
   [pyruvate dehydrogenase (acetyl transferring)] + ATP → [pyruvate dehydrogenase (acetyl transferring)]-phosphate + ADP + H+  (cytosol)
   Genes: PDK4 or PDK2 or PDK3 or PDK1
   KEGG R03449; MetaNetX MNXR108179 Closed in the default model.

20. MAR09577, EC 2.7.11.1, 2.7.11.8, 2.7.11.9, 2.7.11.10, 2.7.11.11, 2.7.11.12, 2.7.11.13, 2.7.11.17, 2.7.11.21, 2.7.11.22, 2.7.11.24, 2.7.11.25, 2.7.11.30, 2.7.12.1, 2.7.12.2
   [protein] + ATP → ADP + phosphoprotein  (cytosol)
   Genes: (TGFBR1 and TGFBR2) or (IKBKB and CHUK) or (TRPM7 and TRPM6) or (CSNK2A2 and CSNK2A1) or (CDK8 and CDK19) or (RAF1 and BRAF) or CAMKK1 or PRKAR2B or MAP3K14 or MAP3K9 or CDKL3 or MARK4 or CDKL5 or CAMK1G or CDK11A or DYRK4 or MAP4K3 or MAP4K5 or CLK1 or PRKCH or VRK2 or MAP2K3 or DAPK2 or TRIO or MAPK9 or EIF2AK2 or CDK14 or CAMK2B or RIOK2 or CDK17 or WNK1 or HIPK2 or PKN2 or MAP2K4 or SLK or PRKCQ or CDK13 or PRKCZ or ROCK1 or MAST4 or MAPK6 or TESK2 or CSNK2A2 or CAMK2A or MAP4K4 or RPS6KA2 or MYO3B or PRKACA or RPS6KA6 or SPEG or MARK2 or STK10 or MAP3K13 or NUAK1 or MARK3 or MAP2K7 or PAK3 or ARAF or MKNK1 or MOK or STK17B or ULK2 or MAP3K4 or MAST2 or EIF2AK1 or NLK or AURKA or MAPKAPK5 or IRAK3 or MAP3K20 or MAP3K1 or MYO3A or SRPK1 or CDC7 or MAST3 or MKNK2 or MAPK1 or CDKL1 or VRK1 or RPS6KA5 or SGK2 or STK4 or CSNK2A1 or PAK5 or RIOK3 or PIM2 or CDK16 or STK24 or MAPK3 or SGK3 or RIPK2 or STK3 or MAP4K1 or DMPK or VRK3 or AURKC or DYRK1B or AKT2 or PRKD2 or MAST1 or CDK6 or PRKAG2 or LIMK1 or TESK1 or MAPK8 or BMPR1A or MAP3K8 or RPS6KB1 or PRKAR1A or MAP2K6 or MAPK10 or HIPK3 or CAMKK2 or MAK or MAPK14 or STK38 or CILK1 or PRP4K or TTK or CERT1 or CLK4 or CSNK1A1 or PRKAR2A or NEK11 or MAPKAPK3 or ACVR2B or NEK4 or ACVR1 or STK16 or PASK or STK25 or PRKD3 or AAK1 or MARK1 or AKT3 or CDK18 or NEK2 or RPS6KA1 or STK11 or SGK1 or NEK6 or NEK9 or MASTL or ACVR2A or CIT or PKN1 or CDK2 or ACVR1C or RIOK1 or GTF2F1 or STK35 or WNK4 or PRKCG or MAP2K2 or DYRK2 or PKMYT1 or EIF2AK4 or RIPK3 or PRKCSH or STK33 or PAK4 or MAP3K10 or PNCK or LATS1 or PRKAB2 or PRKAA1 or DSTYK or DCLK1 or CSNK1G2 or CDK7 or IRAK2 or CAMK1 or ROCK2 or ERN2 or STK26 or TAOK3 or SRPK2 or MAP3K7 or AMHR2 or CDK4 or ACVR1B or NEK3 or RPS6KC1 or CDK9 or PIM1 or RIPK1 or NEK1 or MAP2K5 or PAK6 or CDK15 or PRKG2 or BMPR1B or BMP2K or CDKL2 or ACVRL1 or MAP3K12 or TSSK4 or ULK3 or PDPK1 or MINK1 or CSNK1D or MAPK4 or HUNK or AKT1 or PLK4 or MAP3K6 or PRKACB or DYRK3 or MAP3K21 or CDC42BPA or CAMK2D or PLK2 or MYLK4 or TLK2 or CASK or TAF1 or PSKH2 or CAMK2G or PAK1 or ATM or CHEK1 or TAOK2 or LATS2 or CSNK1G3 or NEK7 or UHMK1 or CAMK4 or STK32B or PRKCA or LRRK1 or TNIK or TTN or CDK20 or MAPK13 or BUB1B or SMG1 or DYRK1A or PINK1 or PSKH1 or KALRN or PKN3 or BRSK1 or TAOK1 or SIK3 or NEK8 or RPS6KA4 or PRKAA2 or TSSK3 or MAPKAPK2 or HIPK1 or STK36 or NUAK2 or PRKCI or SNRK or PRKCD or STK17A or CDK5 or FASTK or PRKACG or WNK2 or MELK or STK32C or ILK or WEE1 or MAPK7 or PRKCB or PLK1 or CDK12 or DAPK3 or ULK4 or MAP4K2 or PBK or MLKL or MAP2K1 or CSNK1G1 or STK32A or BUB1 or MAP3K2 or SIK2 or CDK1 or DCLK2 or PRKCE or CDC42BPG or EIF2AK3 or TP53RK or MOS or OXSR1 or MAP3K11 or PLK3 or BRSK2 or ATR or RPS6KB2 or CLK2 or ULK1 or RPS6KA3 or TSSK6 or ERN1 or GAK or AURKB or CLK3 or CSNK1A1L or PAK2 or MAP3K15 or MAPK15 or LMTK1 or LIMK2 or CAMK1D or RIPK4 or TBK1 or CHEK2 or PRKX or IRAK1 or PRKD1 or SRPK3 or CDK10 or MAPK11 or PRKG1 or BCR or MAPK12 or PRKAR1B or SBK1 or LRRK2 or STK31 or PIK3R4 or WNK3 or DAPK1 or NEK5 or MAP3K5 or IRAK4 or PIM3 or TLK1 or STK39 or CDC42BPB or MAP3K3 or BMPR2 or WHR1 or CSNK2B or CDKL4 or TSSK2 or STK38L or TSSK1B or CSNK1E or WEE2 or CDK11B or CDK3 or PRKDC or IKBKE
   KEGG R00162; MetaNetX MNXR106414 Closed in the default model.

21. MAR09578, EC 3.1.3.16
   H2O + phosphoprotein → [protein] + H+ + Pi  (cytosol)
   Genes: (PPP3CA and PPP3R1) or (PPP2R1A and PPP2CA) or (PPP2CB and PPP2R1A and PPP2R2A) or PPP5C or PHLPP2 or CTDP1 or PPP2R3A or PPP2R2C or DUSP13B or DUSP12 or PHLPP1 or SSH1 or PPEF1 or PPM1F or CDKN3 or PPM1A or PPP3CB or DUSP3 or PTPMT1 or DUSP16 or EPM2A or DUSP22 or PPM1G or PPP6C or PPP1R3C or DUSP1 or DUSP4 or PPP3CC or RPAP2 or STYXL1 or DUSP9 or PPP1R1B or ILKAP or DUSP26 or PPP1R1A or PPP2R1B or PPM1B or DUSP5 or DUSP6 or SSH2 or DUSP10 or DUSP11 or CTDSP1 or CTDSPL or DUSP15 or PPP4C or PPP1R3A or PPEF2 or PPP2R2B or DUSP2 or DUSP23 or SSU72 or DUSP19 or PPM1K or DUSP7 or PPM1M or UBLCP1 or DUSP18 or PPP2R3B or PPM1D or PPP1CA or SSH3 or PPM1E or CTDSP2 or PPP1R2 or DUSP8 or PPP1CC or PPP3R2 or DUSP28 or DUSP29 or DUSP21 or STYXL2 or PPP1CB or PGAM5 or DUSP14
   KEGG R00164; MetaNetX MNXR106415 Closed in the default model.